One subsystem of Lactobacillus rhamnosus strain 870_LRHA (Tjmoutinho/Lactobacillus), a genome-scale metabolic model of Lacticaseibacillus rhamnosus: 18 reactions and 25 genes.
The model file names no subsystems; reactions are grouped by the subsystem or pathway that their identifiers have in BiGG, VMH, KEGG or MetaCyc, so a group may be only a fragment of its pathway.

1. beta-D-Glucose:NAD+ 1-oxoreductase, EC 1.1.1.118, 1.1.1.47
   NAD + beta-D-Glucose <=> NADH + H+ + Gluconolactone  (cytosol)
   Genes: 47715__SBML_DOTlSBML_DOT__peg_._2247 or 47715__SBML_DOTlSBML_DOT__peg_._2247

2. beta-D-Glucose:NADP+ 1-oxoreductase, EC 1.1.1.119, 1.1.1.47
   NADP + beta-D-Glucose <=> NADPH + H+ + Gluconolactone  (cytosol)
   Genes: 47715__SBML_DOTlSBML_DOT__peg_._2247 or 47715__SBML_DOTlSBML_DOT__peg_._2247

3. ATP:D-ribose 5-phosphotransferase, EC 2.7.1.15
   ATP + D-Ribose <=> ADP + H+ + ribose-5-phosphate  (cytosol)
   Genes: 47715__SBML_DOTlSBML_DOT__peg_._811

4. ATP:D-ribose-5-phosphate diphosphotransferase, EC 2.7.6.1
   ATP + ribose-5-phosphate <=> AMP + H+ + PRPP  (cytosol)
   Genes: 47715__SBML_DOTlSBML_DOT__peg_._137 or 47715__SBML_DOTlSBML_DOT__peg_._1553

5. D-Ribose 1,5-phosphomutase, EC 5.4.2.2, 5.4.2.7
   Ribose 1-phosphate <=> ribose-5-phosphate  (cytosol)
   Genes: (47715__SBML_DOTlSBML_DOT__peg_._728 or 47715__SBML_DOTlSBML_DOT__peg_._746) or 47715__SBML_DOTlSBML_DOT__peg_._1405

6. ATP:2-dehydro-3-deoxy-D-gluconate 6-phosphotransferase, EC 2.7.1.178, 2.7.1.45
   ATP + 2-keto-3-deoxygluconate <=> ADP + H+ + 2-Keto-3-deoxy-6-phosphogluconate  (cytosol)
   Genes: 47715__SBML_DOTlSBML_DOT__peg_._546 or 47715__SBML_DOTlSBML_DOT__peg_._803

7. 2-dehydro-3-deoxy-D-gluconate-6-phosphate D-glyceraldehyde-3-phosphate-lyase, EC 4.1.2.-, 4.1.2.14
   2-Keto-3-deoxy-6-phosphogluconate <=> Pyruvate + Glyceraldehyde3-phosphate  (cytosol)
   Genes: (47715__SBML_DOTlSBML_DOT__peg_._1995 or 47715__SBML_DOTlSBML_DOT__peg_._1996 or 47715__SBML_DOTlSBML_DOT__peg_._2036 or 47715__SBML_DOTlSBML_DOT__peg_._2044) and (47715__SBML_DOTlSBML_DOT__peg_._1995 or 47715__SBML_DOTlSBML_DOT__peg_._2036)

8. sedoheptulose-7-phosphate:D-glyceraldehyde-3-phosphate glyceronetransferase, EC 2.2.1.2
   Glyceraldehyde3-phosphate + Sedoheptulose7-phosphate <=> D-fructose-6-phosphate + D-Erythrose4-phosphate  (cytosol)
   Genes: 47715__SBML_DOTlSBML_DOT__peg_._104

9. 2-deoxy-D-ribose-5-phosphate acetaldehyde-lyase (D-glyceraldehyde-3-phosphate-forming), EC 4.1.2.4
   deoxyribose-5-phosphate <=> Acetaldehyde + Glyceraldehyde3-phosphate  (cytosol)
   Genes: 47715__SBML_DOTlSBML_DOT__peg_._2178 or 47715__SBML_DOTlSBML_DOT__peg_._745

10. ATP:(R)-glycerate 2-phosphotransferase, EC 2.7.1.-, 2.7.1.165, 2.7.1.31
   ATP + Glycerate <=> ADP + H+ + 2-Phospho-D-glycerate  (cytosol)
   Genes: 47715__SBML_DOTlSBML_DOT__peg_._2027

11. 2-Deoxy-D-ribose 1-phosphate 1,5-phosphomutase, EC 5.4.2.7
   deoxyribose-1-phosphate <=> deoxyribose-5-phosphate  (cytosol)
   Genes: 47715__SBML_DOTlSBML_DOT__peg_._728 or 47715__SBML_DOTlSBML_DOT__peg_._746

12. Deoxyribokinase, EC 2.7.1.15
   ADP + H+ + deoxyribose-5-phosphate <=> ATP + Thyminose  (cytosol)
   Genes: 47715__SBML_DOTlSBML_DOT__peg_._811

13. ATP:D-Gluconate 6-phosphotransferase, EC 2.7.1.12
   ATP + GLCN <=> ADP + H+ + 6-Phospho-D-gluconate  (cytosol)
   Genes: 47715__SBML_DOTlSBML_DOT__peg_._1717 or 47715__SBML_DOTlSBML_DOT__peg_._1717

14. 6-Phospho-D-gluconate:NADP+ 2-oxidoreductase (decarboxylating), EC 1.1.1.351, 1.1.1.44
   NADP + 6-Phospho-D-gluconate => NADPH + CO2 + D-Ribulose5-phosphate  (cytosol)
   Genes: 47715__SBML_DOTlSBML_DOT__peg_._1718 or 47715__SBML_DOTlSBML_DOT__peg_._2913

15. D-Ribulose-5-phosphate 3-epimerase, EC 5.1.3.1
   D-Ribulose5-phosphate <=> D-Xylulose5-phosphate  (cytosol)
   Genes: 47715__SBML_DOTlSBML_DOT__peg_._162 or 47715__SBML_DOTlSBML_DOT__peg_._2092

16. D-Xylulose 5-phosphate D-glyceraldehyde-3-phosphate-lyase (adding phosphate; acetyl-phosphate-forming), EC 4.1.2.22, 4.1.2.9
   Phosphate + D-Xylulose5-phosphate => H2O + Glyceraldehyde3-phosphate + Acetylphosphate  (cytosol)
   Genes: 47715__SBML_DOTlSBML_DOT__peg_._437

17. beta-D-Glucose-6-phosphate:NADP+ 1-oxoreductase, EC 1.1.1.49
   NADP + beta-D-Glucose 6-phosphate <=> NADPH + H+ + 6-phospho-D-glucono-1-5-lactone  (cytosol)
   Genes: 47715__SBML_DOTlSBML_DOT__peg_._1699

18. 6-Phospho-D-glucono-1,5-lactone lactonohydrolase, EC 3.1.1.31
   H2O + 6-phospho-D-glucono-1-5-lactone => H+ + 6-Phospho-D-gluconate  (cytosol)
   Genes: 47715__SBML_DOTlSBML_DOT__peg_._148

Subsystem: Pentose phosphate pathway